Pyruvate metabolism in Desulfovibrio legallii
Subsystem of 571438.0 (lanl/friendlyNets), a genome-scale metabolic model of Desulfovibrio legallii. It holds 3 reactions and 4 genes.
The model file names no subsystems; reactions are grouped by the subsystem or pathway that their identifiers have in BiGG, VMH, KEGG or MetaCyc, so a group may be only a fragment of its pathway.

1. (S)-lactaldehyde:NAD+ oxidoreductase, EC 1.2.1.-, 1.2.1.21, 1.2.1.22
   L-Lactaldehyde + H2O + NAD <-> L-Lactate + NADH + 2 H+  (cytosol)
   Genes: SDF82943.1 or SDF54639.1

2. Acetyl phosphate phosphohydrolase, EC 3.6.1.7
   H2O + Acetylphosphate -> Phosphate + Acetate + H+  (cytosol)
   Genes: SDF81114.1

3. (S)-Malate:NADP+ oxidoreductase(oxaloacetate-decarboxylating), EC 1.1.1.40
   NADP + L-Malate -> NADPH + CO2 + Pyruvate  (cytosol)
   Genes: SDF73252.1